Cardiolipin Biosynthesis CL(16:0/16:0/18:2(9Z,12Z)/18:2(9Z,12Z)) (SMP0077207, PW078223)

Organism: Bos taurus
Category: Metabolite Pathway / Metabolic
Propagated by homology from SMP0027009

Summary:
Cardiolipin (CL) is an important component of the inner mitochondrial membrane where it constitutes about 20% of the total lipid composition. It is essential for the optimal function of numerous enzymes that are involved in mitochondrial energy metabolism. (Wikipedia) Cardiolipin biosynthesis occurs mainly in the mitochondria, but there also exists an alternative synthesis route for CDP-diacylglycerol that takes place in the endoplasmic reticulum. This second route may supplement this pathway. All membrane-localized enzymes are coloured dark green in the image. First, dihydroxyacetone phosphate (or glycerone phosphate) from glycolysis is used by the cytosolic enzyme glycerol-3-phosphate dehydrogenase [NAD(+)] to synthesize sn-glycerol 3-phosphate. Second, the mitochondrial outer membrane enzyme glycerol-3-phosphate acyltransferase esterifies an acyl-group to the sn-1 position of sn-glycerol 3-phosphate to form 1-acyl-sn-glycerol 3-phosphate (lysophosphatidic acid or LPA). Third, the enzyme 1-acyl-sn-glycerol-3-phosphate acyltransferase converts LPA into phosphatidic acid (PA or 1,2-diacyl-sn-glycerol 3-phosphate) by esterifying an acyl-group to the sn-2 position of the glycerol backbone. PA is then transferred to the inner mitochondrial membrane to continue cardiolipin synthesis. Fourth, magnesium-dependent phosphatidate cytidylyltransferase catalyzes the conversion of PA into CDP-diacylglycerol. Fifth, CDP-diacylglycerol--glycerol-3-phosphate 3-phosphatidyltransferase synthesizes phosphatidylglycerophosphate (PGP). Sixth, phosphatidylglycerophosphatase and protein-tyrosine phosphatase dephosphorylates PGP to form phosphatidylglycerol (PG). Last, cardiolipin synthase catalyzes the synthesis of cardiolipin by transferring a phosphatidyl group from a second CDP-diacylglycerol to PG. It requires a divalent metal cation cofactor.

Reactions and transport:
1. NADH + Dihydroxyacetone phosphate + Hydrogen Ion => NAD + Glycerol 3-phosphate; catalysed by Glycerol-3-phosphate dehydrogenase [NAD(+)], cytoplasmic (GPD1)
2. Palmityl-CoA + Glycerol 3-phosphate => Coenzyme A + LPA(16:0/0:0); catalysed by Dihydroxyacetone phosphate acyltransferase (GNPAT)
3. Palmityl-CoA + LPA(16:0/0:0) => Coenzyme A + PA(16:0/16:0); catalysed by 1-acyl-sn-glycerol-3-phosphate acyltransferase delta (AGPAT4)
4. Transport: PA(16:0/16:0) [Mitochondrial Outer Membrane] => PA(16:0/16:0) [Mitochondrial Inner Membrane]
5. Cytidine triphosphate + PA(16:0/16:0) => Pyrophosphate + CDP-DG(16:0/16:0); catalysed by Phosphatidate cytidylyltransferase 2 (CDS2); EC 2.7.7.41
6. Glycerol 3-phosphate + CDP-DG(16:0/16:0) => Cytidine monophosphate + PGP(16:0/16:0); catalysed by CDP-diacylglycerol--glycerol-3-phosphate 3-phosphatidyltransferase, mitochondrial (PGS1); EC 2.7.8.5
7. Water + PGP(16:0/16:0) => PG(16:0/16:0) + Phosphate; catalysed by Protein tyrosine phosphatase, mitochondrial 1 (PTPMT1)
8. PG(16:0/16:0) + CDP-DG(18:2(9Z,12Z)/18:2(9Z,12Z)) => Cytidine monophosphate + CL(16:0/16:0/18:2(9Z,12Z)/18:2(9Z,12Z)); catalysed by CRLS1 protein (CRLS1)

Linked pathways:
Glycolysis via Dihydroxyacetone phosphate

Proteins:
Glycerol-3-phosphate dehydrogenase [NAD(+)], cytoplasmic (GPD1, Q5EA88); Phosphatidate cytidylyltransferase 2 (CDS2, A0JNC1); Dihydroxyacetone phosphate acyltransferase (GNPAT, A4IF87); CDP-diacylglycerol--glycerol-3-phosphate 3-phosphatidyltransferase, mitochondrial (PGS1, Q2KJ28); CRLS1 protein (CRLS1, A5PJS7); Protein tyrosine phosphatase, mitochondrial 1 (PTPMT1, Q2NKZ7); 1-acyl-sn-glycerol-3-phosphate acyltransferase delta (AGPAT4, Q5E9R2)

Metabolites:
CDP-DG(16:0/16:0); CDP-DG(18:2(9Z,12Z)/18:2(9Z,12Z)); CL(16:0/16:0/18:2(9Z,12Z)/18:2(9Z,12Z)); Coenzyme A; Cytidine monophosphate; Cytidine triphosphate; Dihydroxyacetone phosphate; Glycerol 3-phosphate; Hydrogen Ion; LPA(16:0/0:0); NAD; NADH; PA(16:0/16:0); PG(16:0/16:0); PGP(16:0/16:0); Palmityl-CoA; Phosphate; Pyrophosphate; Water

References:
PMID 22409430, PMID 16305752, PMID 19393038